Biosynthesis of nucleotide sugars - Leucobacter luti
KEGG pathway llut01250
Organism: Leucobacter luti (Prokaryotes > Bacteria > Actinomycetota > Leucobacter)
The steps and any description are KEGG's general ones. This genome's genes are matched to them by orthology.
Class: Pathway map

[UDP-MurNAc biosynthesis, Fru-6P => UDP-MurNAc (module M00995, complete in this genome)]
1. D-Fructose 6-phosphate => D-Glucosamine 6-phosphate. L-Glutamine + D-Fructose 6-phosphate <=> L-Glutamate + D-Glucosamine 6-phosphate (R00768, EC 2.6.1.16). Catalysed by glutamine---fructose-6-phosphate transaminase (isomerizing): glmS (K1X41_12835).
2. D-Glucosamine 6-phosphate => alpha-D-Glucosamine 1-phosphate. alpha-D-Glucosamine 1-phosphate <=> D-Glucosamine 6-phosphate (R02060, EC 5.4.2.10). Catalysed by phosphoglucosamine mutase: glmM (K1X41_12820).
3. alpha-D-Glucosamine 1-phosphate => N-Acetyl-alpha-D-glucosamine 1-phosphate. Acetyl-CoA + alpha-D-Glucosamine 1-phosphate <=> CoA + N-Acetyl-alpha-D-glucosamine 1-phosphate (R05332, EC 2.3.1.157). Catalysed by bifunctional UDP-N-acetylglucosamine pyrophosphorylase / glucosamine-1-phosphate N-acetyltransferase: glmU (K1X41_14270).
4. N-Acetyl-alpha-D-glucosamine 1-phosphate => UDP-N-acetyl-alpha-D-glucosamine. UTP + N-Acetyl-alpha-D-glucosamine 1-phosphate <=> Diphosphate + UDP-N-acetyl-alpha-D-glucosamine (R00416, EC 2.7.7.23). Catalysed by bifunctional UDP-N-acetylglucosamine pyrophosphorylase / glucosamine-1-phosphate N-acetyltransferase: glmU.
5. UDP-N-acetyl-alpha-D-glucosamine => UDP-N-acetyl-3-(1-carboxyvinyl)-D-glucosamine. Phosphoenolpyruvate + UDP-N-acetyl-alpha-D-glucosamine <=> UDP-N-acetyl-3-(1-carboxyvinyl)-D-glucosamine + Orthophosphate (R00660, EC 2.5.1.7). Catalysed by UDP-N-acetylglucosamine 1-carboxyvinyltransferase: murA (K1X41_00300).
6. UDP-N-acetyl-3-(1-carboxyvinyl)-D-glucosamine => UDP-N-acetylmuramate. UDP-N-acetylmuramate + NAD+ <=> UDP-N-acetyl-3-(1-carboxyvinyl)-D-glucosamine + NADH + H+ (R03191, EC 1.3.1.98). Catalysed by UDP-N-acetylmuramate dehydrogenase: K1X41_11115. Alternatively: UDP-N-acetylmuramate + NADP+ <=> UDP-N-acetyl-3-(1-carboxyvinyl)-D-glucosamine + NADPH + H+ (R03192, EC 1.3.1.98). Catalysed by UDP-N-acetylmuramate dehydrogenase: K1X41_11115.

[UDP-Glc biosynthesis, Glc => UDP-Glc (module M00549, complete in this genome)]
1. alpha-D-Glucose => alpha-D-Glucose 6-phosphate. ATP + alpha-D-Glucose <=> ADP + alpha-D-Glucose 6-phosphate (R01786, EC 2.7.1.2). Catalysed by glucokinase: K1X41_07350.
2. alpha-D-Glucose 6-phosphate => D-Glucose 1-phosphate. D-Glucose 1-phosphate <=> alpha-D-Glucose 6-phosphate (R00959, EC 5.4.2.2). Catalysed by phosphoglucomutase: pgm (K1X41_10995).
3. D-Glucose 1-phosphate => UDP-glucose. UTP + D-Glucose 1-phosphate <=> Diphosphate + UDP-glucose (R00289, EC 2.7.7.9). Catalysed by UTP--glucose-1-phosphate uridylyltransferase: K1X41_11935.

[UDP-Galf biosynthesis, UDP-Glc => UDP-Galf (module M01004, complete in this genome)]
1. UDP-glucose <=> UDP-alpha-D-galactose (R00291, EC 5.1.3.2). Catalysed by UDP-glucose 4-epimerase: galE (K1X41_06485).
2. UDP-alpha-D-galactose <=> UDP-alpha-D-galactofuranose (R00505, EC 5.4.99.9). Catalysed by UDP-galactopyranose mutase: glf (K1X41_06315).

[GDP-Man biosynthesis, Fru-6P => GDP-Man (module M01000, partly present)]
1. D-Fructose 6-phosphate <=> D-Mannose 6-phosphate. D-Mannose 6-phosphate <=> D-Fructose 6-phosphate (R00772, EC 5.3.1.8). Catalysed by mannose-6-phosphate isomerase: manA (K1X41_06290).
2. D-Mannose 6-phosphate => D-Mannose 1-phosphate. Reaction R01818. No gene is listed for this step.
3. D-Mannose 1-phosphate => GDP-mannose. GTP + D-Mannose 1-phosphate <=> Diphosphate + GDP-mannose (R00885, EC 2.7.7.13). Catalysed by mannose-1-phosphate guanylyltransferase: K1X41_11270.

[Further reactions]
UDP-N-acetyl-alpha-D-glucosamine <=> UDP-N-acetyl-D-mannosamine (R00420, EC 5.1.3.14). Catalysed by UDP-N-acetylglucosamine 2-epimerase (non-hydrolysing): wecB (K1X41_02395).
alpha-D-Glucose 6-phosphate <=> D-Fructose 6-phosphate (R13199, EC 5.3.1.9). Catalysed by glucose-6-phosphate isomerase: K1X41_01745.
UDP-L-arabinose <=> UDP-L-arabinofuranose (R09009, EC 5.4.99.9). Catalysed by UDP-galactopyranose mutase: glf.

[Modules complete in this genome]
UDP-Glc biosynthesis, Glc => UDP-Glc (M00549)
UDP-GlcNAc biosynthesis, prokaryotes, Fru-6P => UDP-GlcNAc (M00909)
UDP-MurNAc biosynthesis, Fru-6P => UDP-MurNAc (M00995)
UDP-Galf biosynthesis, UDP-Glc => UDP-Galf (M01004)
